# Cardiolipin Biosynthesis CL(14:0/18:4(6Z,9Z,12Z,15Z)/20:5(5Z,8Z,11Z,14Z,17Z)/20:2(11Z,14Z)) (SMP0201430)

Organism: Homo sapiens
Category: Metabolite Pathway / Metabolic

## Description
Cardiolipin (CL) is an important component of the inner mitochondrial membrane where it constitutes about 20% of the total lipid composition. It is essential for the optimal function of numerous enzymes that are involved in mitochondrial energy metabolism (Wikipedia). Cardiolipin biosynthesis occurs mainly in the mitochondria, but there also exists an alternative synthesis route for CDP-diacylglycerol that takes place in the endoplasmic reticulum. This second route may supplement this pathway. All membrane-localized enzymes are coloured dark green in the image. First, dihydroxyacetone phosphate (or glycerone phosphate) from glycolysis is used by the cytosolic enzyme glycerol-3-phosphate dehydrogenase [NAD(+)] to synthesize sn-glycerol 3-phosphate. Second, the mitochondrial outer membrane enzyme glycerol-3-phosphate acyltransferase esterifies an acyl-group to the sn-1 position of sn-glycerol 3-phosphate to form 1-acyl-sn-glycerol 3-phosphate (lysophosphatidic acid or LPA). Third, the enzyme 1-acyl-sn-glycerol-3-phosphate acyltransferase converts LPA into phosphatidic acid (PA or 1,2-diacyl-sn-glycerol 3-phosphate) by esterifying an acyl-group to the sn-2 position of the glycerol backbone. PA is then transferred to the inner mitochondrial membrane to continue cardiolipin synthesis. Fourth, magnesium-dependent phosphatidate cytidylyltransferase catalyzes the conversion of PA into CDP-diacylglycerol. Fifth, CDP-diacylglycerol--glycerol-3-phosphate 3-phosphatidyltransferase synthesizes phosphatidylglycerophosphate (PGP). Sixth, phosphatidylglycerophosphatase and protein-tyrosine phosphatase dephosphorylates PGP to form phosphatidylglycerol (PG). Last, cardiolipin synthase catalyzes the synthesis of cardiolipin by transferring a phosphatidyl group from a second CDP-diacylglycerol to PG. It requires a divalent metal cation cofactor.

## Proteins
Glycerol-3-phosphate dehydrogenase [NAD(+)], cytoplasmic (GPD1, P21695); 1-Acyl-sn-glycerol-3-phosphate acyltransferase epsilon (AGPAT5, Q9NUQ2); Phosphatidate cytidylyltransferase 2 (CDS2, O95674); CDP-diacylglycerol--glycerol-3-phosphate 3-phosphatidyltransferase, mitochondrial (PGS1, Q32NB8); Phosphatidylglycerophosphatase and protein-tyrosine phosphatase 1 (PTPMT1, Q8WUK0); Cardiolipin synthase (CRLS1, Q9UJA2); Glycerol-3-phosphate acyltransferase

## Genes in the diagram
GPAM

## Metabolites
Coenzyme A; Cytidine monophosphate; Cytidine triphosphate; Dihydroxyacetone phosphate; Glycerol 3-phosphate; Hydrogen Ion; LysoPA(14:0/0:0); NAD; NADH; PA(14:0/18:4(6Z,9Z,12Z,15Z)); PG(16:0/16:0); Phosphate; Pyrophosphate; Stearidonoyl-CoA; Tetradecanoyl-CoA ; Water

## Reactions among these elements
1. Dihydroxyacetone phosphate + NADH => Glycerol 3-phosphate + NAD; catalysed by Glycerol-3-phosphate dehydrogenase [NAD(+)], cytoplasmic (GPD1)
2. Tetradecanoyl-CoA  + Glycerol 3-phosphate => Coenzyme A + LysoPA(14:0/0:0); catalysed by Glycerol-3-phosphate acyltransferase (GPAM), glycerol-3-phosphate acyltransferase
3. LysoPA(14:0/0:0) + Stearidonoyl-CoA => Coenzyme A + PA(14:0/18:4(6Z,9Z,12Z,15Z)); catalysed by 1-Acyl-sn-glycerol-3-phosphate acyltransferase epsilon

## References
PMID 16678169, PMID 21173190, PMID 22409430, PMID 18238778, PMID 16460752, PMID 24549054, PMID 7772607, PMID 14702039, PMID 17974005